Porphyrin metabolism - Phaeobacter sp. LSS9
KEGG pathway phq00860
Organism: Phaeobacter sp. LSS9 (Prokaryotes > Bacteria > Alphaproteobacteria > Phaeobacter)
Derived from the reference map by orthology, which does not show that the pathway is active here.
Class: Metabolism > Metabolism of cofactors and vitamins

Cobalamin biosynthesis, aerobic, uroporphyrinogen III => precorrin 2 => cobyrinate a,c-diamide (module M00925, complete in this genome):
1) Uroporphyrinogen III => Precorrin 2. 2 S-Adenosyl-L-methionine + Uroporphyrinogen III <=> 2 S-Adenosyl-L-homocysteine + Precorrin 2 (R03194, EC 2.1.1.107). Catalysed by uroporphyrin-III C-methyltransferase: cobA (D1820_17145), cobA (D1820_05830).
2) Precorrin 2 => Precorrin 3A. S-Adenosyl-L-methionine + Precorrin 2 <=> S-Adenosyl-L-homocysteine + Precorrin 3A + H+ (R03948, EC 2.1.1.130). Catalysed by precorrin-2/cobalt-factor-2 C20-methyltransferase: D1820_17180.
3) Precorrin 3A => Precorrin 3B. Precorrin 3A + Oxygen + NADH + H+ <=> Precorrin 3B + NAD+ + H2O (R05217, EC 1.14.13.83). Catalysed by precorrin-3B synthase: cobG (D1820_17190).
4) Precorrin 3B => Precorrin 4. S-Adenosyl-L-methionine + Precorrin 3B <=> S-Adenosyl-L-homocysteine + Precorrin 4 (R05180, EC 2.1.1.131). Catalysed by precorrin-3B C17-methyltransferase / cobalt-factor III methyltransferase: cobJ (D1820_17175).
5) Precorrin 4 => Precorrin 5. S-Adenosyl-L-methionine + Precorrin 4 <=> S-Adenosyl-L-homocysteine + Precorrin 5 (R05181, EC 2.1.1.133). Catalysed by precorrin-4/cobalt-precorrin-4 C11-methyltransferase: cobM (D1820_17155).
6) Precorrin 5 => Precorrin 6X. Precorrin 6X + Acetate + S-Adenosyl-L-homocysteine <=> Precorrin 5 + S-Adenosyl-L-methionine + H2O (R05219, EC 2.1.1.152). Catalysed by precorrin-6A synthase: D1820_17135.
7) Precorrin 6X => Precorrin 6Y. Precorrin 6Y + NADP+ <=> Precorrin 6X + NADPH + H+ (R05150, EC 1.3.1.54). Catalysed by precorrin-6A/cobalt-precorrin-6A reductase: D1820_17170.
8) Precorrin 6Y => Precorrin 8X. 2 S-Adenosyl-L-methionine + Precorrin 6Y <=> 2 S-Adenosyl-L-homocysteine + Precorrin 8X + CO2 (R05149, EC 2.1.1.132). Catalysed by precorrin-6B C5,15-methyltransferase / cobalt-precorrin-6B C5,C15-methyltransferase: cbiE (D1820_17165).
9) Precorrin 8X <=> Hydrogenobyrinate (R05177, EC 5.4.99.61). Catalysed by precorrin-8X/cobalt-precorrin-8 methylmutase: D1820_17185.
10) Hydrogenobyrinate => Hydrogenobyrinate a,c diamide. Hydrogenobyrinate + 2 L-Glutamine + 2 ATP + 2 H2O <=> Hydrogenobyrinate a,c diamide + 2 Orthophosphate + 2 L-Glutamate + 2 ADP (R05224, EC 6.3.5.9). Catalysed by cobyrinic acid a,c-diamide synthase: D1820_17150.
11) Hydrogenobyrinate a,c diamide => Cob(II)yrinate a,c diamide. Hydrogenobyrinate a,c diamide + Cobalt ion + ATP + H2O <=> Cob(II)yrinate a,c diamide + Orthophosphate + ADP + H+ (R05227, EC 6.6.1.2). Catalysed by cobaltochelatase CobN: cobN (D1820_17195); cobaltochelatase CobS: cobS (D1820_00660); cobaltochelatase CobT: cobT (D1820_00650).

Cobalamin biosynthesis, cobyrinate a,c-diamide => cobalamin (module M00122, complete in this genome):
1) Cob(II)yrinate a,c diamide => Adenosyl cobyrinate a,c diamide. 2 ATP + 2 Cob(II)yrinate a,c diamide + [Reduced NADPH---hemoprotein reductase] <=> 2 Triphosphate + 2 Adenosyl cobyrinate a,c diamide + [Oxidized NADPH---hemoprotein reductase] (R12184, EC 2.5.1.17). Catalysed by cob(I)alamin adenosyltransferase: D1820_10465; cob(I)alamin adenosyltransferase: cobO (D1820_17210).
2) Adenosyl cobyrinate a,c diamide => Adenosyl cobyrinate hexaamide. Adenosyl cobyrinate a,c diamide + 4 L-Glutamine + 4 ATP + 4 H2O <=> Adenosyl cobyrinate hexaamide + 4 L-Glutamate + 4 Orthophosphate + 4 ADP (R05225, EC 6.3.5.10). Catalysed by adenosylcobyric acid synthase: D1820_06895.
3) Adenosyl cobyrinate hexaamide => Adenosyl cobinamide. ATP + Adenosyl cobyrinate hexaamide + (R)-1-Aminopropan-2-ol <=> ADP + Orthophosphate + Adenosyl cobinamide (R07302, EC 6.3.1.10). Catalysed by cobalamin biosynthesis protein CobC: D1820_10680; adenosylcobinamide-phosphate synthase: D1820_10685.
4) Adenosyl cobinamide => Adenosyl cobinamide phosphate. Adenosyl cobinamide + ATP <=> Adenosyl cobinamide phosphate + ADP (R05221, EC 2.7.1.156). Catalysed by adenosylcobinamide kinase / adenosylcobinamide-phosphate guanylyltransferase: D1820_08040. Alternatively: Adenosyl cobinamide + GTP <=> Adenosyl cobinamide phosphate + GDP (R06558, EC 2.7.1.156). Catalysed by adenosylcobinamide kinase / adenosylcobinamide-phosphate guanylyltransferase: D1820_08040.
- Alternative to steps 3-4: Adenosyl cobyrinate hexaamide => Adenosyl cobinamide phosphate. Adenosyl cobyrinate hexaamide + D-1-Aminopropan-2-ol O-phosphate + ATP <=> Adenosyl cobinamide phosphate + ADP + Orthophosphate (R06529, EC 6.3.1.10). Catalysed by cobalamin biosynthesis protein CobC: D1820_10680; adenosylcobinamide-phosphate synthase: D1820_10685.
5) Adenosyl cobinamide phosphate => Adenosine-GDP-cobinamide. Adenosyl cobinamide phosphate + GTP <=> Adenosine-GDP-cobinamide + Diphosphate (R05222, EC 2.7.7.62). Catalysed by adenosylcobinamide kinase / adenosylcobinamide-phosphate guanylyltransferase: D1820_08040.
6) New starting compound: Dimethylbenzimidazole => N1-(5-Phospho-alpha-D-ribosyl)-5,6-dimethylbenzimidazole. Nicotinate D-ribonucleotide + Dimethylbenzimidazole <=> Nicotinate + N1-(5-Phospho-alpha-D-ribosyl)-5,6-dimethylbenzimidazole + H+ (R04148, EC 2.4.2.21). Catalysed by nicotinate-nucleotide--dimethylbenzimidazole phosphoribosyltransferase: cobT (D1820_16820).
7) N1-(5-Phospho-alpha-D-ribosyl)-5,6-dimethylbenzimidazole => alpha-Ribazole. N1-(5-Phospho-alpha-D-ribosyl)-5,6-dimethylbenzimidazole + H2O <=> alpha-Ribazole + Orthophosphate (R04594, EC 3.1.3.73). Catalysed by alpha-ribazole phosphatase: D1820_08045.
8) Adenosine-GDP-cobinamide + alpha-Ribazole => Cobamide coenzyme. Cobamide coenzyme + GMP <=> Adenosine-GDP-cobinamide + alpha-Ribazole (R05223, EC 2.7.8.26). Catalysed by adenosylcobinamide-GDP ribazoletransferase: cobS (D1820_16815).

Cobalamin biosynthesis, anaerobic, uroporphyrinogen III => sirohydrochlorin => cobyrinate a,c-diamide (module M00924, partly present):
1) Uroporphyrinogen III => Precorrin 2. Reaction R03194 (cobA), as in step 1 of module M00925.
2) Precorrin 2 => Sirohydrochlorin. Reaction R03947. No gene is listed for this step.
3) Sirohydrochlorin => Cobalt-sirohydrochlorin. Reaction R05807. No gene is listed for this step.
4) Cobalt-sirohydrochlorin => Cobalt-factor III. Cobalt-sirohydrochlorin + S-Adenosyl-L-methionine <=> Cobalt-factor III + S-Adenosyl-L-homocysteine (R05808, EC 2.1.1.151). Catalysed by precorrin-2/cobalt-factor-2 C20-methyltransferase: D1820_17180.
5) Cobalt-factor III => Cobalt-precorrin 4. S-Adenosyl-L-methionine + Cobalt-factor III + Reduced acceptor <=> S-Adenosyl-L-homocysteine + Cobalt-precorrin 4 + Acceptor (R11580, EC 2.1.1.272). Catalysed by precorrin-3B C17-methyltransferase / cobalt-factor III methyltransferase: cobJ.
6) Cobalt-precorrin 4 => Cobalt-precorrin 5A. Cobalt-precorrin 4 + S-Adenosyl-L-methionine <=> Cobalt-precorrin 5A + S-Adenosyl-L-homocysteine (R05810, EC 2.1.1.271). Catalysed by precorrin-4/cobalt-precorrin-4 C11-methyltransferase: cobM.
7) Cobalt-precorrin 5A => Cobalt-precorrin 5B. Cobalt-precorrin 5A + H2O <=> Cobalt-precorrin 5B + Acetaldehyde (R07772, EC 3.7.1.12). Catalysed by cobalt-precorrin 5A hydrolase: D1820_17160.
8) Cobalt-precorrin 5B => Cobalt-precorrin 6. Reaction R07773. No gene is listed for this step.
9) Cobalt-precorrin 6 => Cobalt-dihydro-precorrin 6. Cobalt-precorrin 6 + NADH + H+ <=> Cobalt-dihydro-precorrin 6 + NAD+ (R05812, EC 1.3.1.106). Catalysed by precorrin-6A/cobalt-precorrin-6A reductase: D1820_17170.
10) Cobalt-dihydro-precorrin 6 => Cobalt-precorrin 7. Cobalt-dihydro-precorrin 6 + S-Adenosyl-L-methionine <=> Cobalt-precorrin 7 + S-Adenosyl-L-homocysteine + CO2 (R07774, EC 2.1.1.196). Catalysed by precorrin-6B C5,15-methyltransferase / cobalt-precorrin-6B C5,C15-methyltransferase: cbiE.
11) Cobalt-precorrin 7 => Cobalt-precorrin 8. Cobalt-precorrin 7 + S-Adenosyl-L-methionine <=> Cobalt-precorrin 8 + S-Adenosyl-L-homocysteine (R07775, EC 2.1.1.289). Catalysed by precorrin-6B C5,15-methyltransferase / cobalt-precorrin-6B C5,C15-methyltransferase: cbiE.
12) Cobalt-precorrin 8 <=> Cobyrinate (R05814, EC 5.4.99.60). Catalysed by precorrin-8X/cobalt-precorrin-8 methylmutase: D1820_17185.
13) Cobyrinate => Cob(II)yrinate a,c diamide. Cobyrinate + 2 L-Glutamine + 2 ATP + 2 H2O <=> Cob(II)yrinate a,c diamide + 2 L-Glutamate + 2 ADP + 2 Orthophosphate (R05815, EC 6.3.5.11). Catalysed by cobyrinic acid a,c-diamide synthase: D1820_17150.

Heme biosynthesis, plants and bacteria, glutamate => heme (module M00121, partly present):
1) L-Glutamate => L-Glutamyl-tRNA(Glu). tRNA(Glu) + L-Glutamate + ATP <=> L-Glutamyl-tRNA(Glu) + Diphosphate + AMP (R05578, EC 6.1.1.17). Catalysed by glutamyl-tRNA synthetase: D1820_04450, D1820_07920.
2) L-Glutamyl-tRNA(Glu) => (S)-4-Amino-5-oxopentanoate. Reaction R04109. No gene is listed for this step.
3) (S)-4-Amino-5-oxopentanoate => 5-Aminolevulinate. Reaction R02272. No gene is listed for this step.
4) 5-Aminolevulinate => Porphobilinogen. 2 5-Aminolevulinate <=> Porphobilinogen + 2 H2O (R00036, EC 4.2.1.24). Catalysed by porphobilinogen synthase: D1820_03435.
5) Porphobilinogen => Hydroxymethylbilane. 4 Porphobilinogen + H2O <=> Hydroxymethylbilane + 4 Ammonia (R00084, EC 2.5.1.61). Catalysed by hydroxymethylbilane synthase: D1820_09660.
6) Hydroxymethylbilane => Uroporphyrinogen III. Hydroxymethylbilane <=> Uroporphyrinogen III + H2O (R03165, EC 4.2.1.75). Catalysed by uroporphyrinogen-III synthase: D1820_12720.
7) Uroporphyrinogen III => Coproporphyrinogen III. Uroporphyrinogen III <=> Coproporphyrinogen III + 4 CO2 (R03197, EC 4.1.1.37). Catalysed by uroporphyrinogen decarboxylase: D1820_09655.
8) Coproporphyrinogen III => Protoporphyrinogen IX. Coproporphyrinogen III + Oxygen <=> Protoporphyrinogen IX + 2 CO2 + 2 H2O (R03220, EC 1.3.3.3). Catalysed by coproporphyrinogen III oxidase: D1820_09670. Alternatively: Coproporphyrinogen III + 2 S-Adenosyl-L-methionine <=> Protoporphyrinogen IX + 2 CO2 + 2 L-Methionine + 2 5'-Deoxyadenosine (R06895, EC 1.3.98.3). Catalysed by oxygen-independent coproporphyrinogen III oxidase: hemN (D1820_10905).
9) Protoporphyrinogen IX => Protoporphyrin. Protoporphyrinogen IX + 3 Acceptor <=> Protoporphyrin + 3 Reduced acceptor (R12605, EC 1.3.99.-). Catalysed by protoporphyrinogen IX oxidase: D1820_12535.
10) Protoporphyrin => Heme. Protoporphyrin + Fe2+ <=> Heme + 2 H+ (R00310, EC 4.98.1.1). Catalysed by protoporphyrin/coproporphyrin ferrochelatase: D1820_12340.

Further reactions:
- Coproporphyrin III => Fe-coproporphyrin III. Fe-coproporphyrin III + 2 H+ <=> Coproporphyrin III + Fe2+ (R11329, EC 4.99.1.9). Catalysed by protoporphyrin/coproporphyrin ferrochelatase: D1820_12340.
- Glycine => 5-Aminolevulinate. Succinyl-CoA + Glycine <=> 5-Aminolevulinate + CoA + CO2 (R00830, EC 2.3.1.37). Catalysed by 5-aminolevulinate synthase: hemA (D1820_05650).
- Cob(I)yrinate a,c diamide => Adenosyl cobyrinate a,c diamide. Cob(I)yrinate a,c diamide + ATP <=> Adenosyl cobyrinate a,c diamide + Triphosphate (R05220, EC 2.5.1.17). Catalysed by cob(I)alamin adenosyltransferase: D1820_10465; cob(I)alamin adenosyltransferase: cobO.
- Uroporphyrinogen I => Coproporphyrinogen I. Uroporphyrinogen I <=> Coproporphyrinogen I + 4 CO2 (R04972, EC 4.1.1.37). Catalysed by uroporphyrinogen decarboxylase: D1820_09655.
- Heme => Heme O. Heme + H2O + trans,trans-Farnesyl diphosphate <=> Heme O + Diphosphate (R07411, EC 2.5.1.141). Catalysed by heme o synthase: D1820_16235.
- Heme O => Heme A. Heme O + H2O + 2 Acceptor <=> Heme A + 2 Reduced acceptor (R07412, EC 1.17.99.9). Catalysed by heme a synthase: D1820_03540.
- Cob(I)alamin => Cobamide coenzyme. ATP + Cob(I)alamin <=> Triphosphate + Cobamide coenzyme (R01492, EC 2.5.1.17). Catalysed by cob(I)alamin adenosyltransferase: D1820_10465; cob(I)alamin adenosyltransferase: cobO.
- Cobinamide => Adenosyl cobinamide. ATP + Cobinamide <=> Triphosphate + Adenosyl cobinamide (R07268, EC 2.5.1.17). Catalysed by cob(I)alamin adenosyltransferase: D1820_10465; cob(I)alamin adenosyltransferase: cobO.

Modules complete in this genome:
- Cobalamin biosynthesis, cobyrinate a,c-diamide => cobalamin (M00122)
- Cobalamin biosynthesis, aerobic, uroporphyrinogen III => precorrin 2 => cobyrinate a,c-diamide (M00925)
